KBase model GCF_000023065.1: Glutathione metabolism
Organism: Tolumonas auensis DSM 9187
4 reactions and 10 genes.
The model file names no subsystems; reactions are grouped by the subsystem or pathway that their identifiers have in BiGG, VMH, KEGG or MetaCyc, so a group may be only a fragment of its pathway.

- ATP + Glycine + gamma-Glutamylcysteine -> ADP + Phosphate + GSH + H+ in the cytosol. gamma-L-Glutamyl-L-cysteine:glycine ligase (ADP-forming) (EC 6.3.2.3), encoded by TOLA_RS06390.
- H2O + GSH <-> L-Glutamate + Cys-Gly in the cytosol. glutathione gamma-glutamylaminopeptidase (EC 2.3.2.2, 3.4.19.13), encoded by TOLA_RS09955.
- ATP + L-Glutamate + L-Cysteine -> ADP + Phosphate + H+ + gamma-Glutamylcysteine in the cytosol. L-Glutamate:L-cysteine gamma-ligase (ADP-forming) (EC 6.3.2.2), encoded by TOLA_RS01125.
- H2O + Cys-Gly <-> Glycine + L-Cysteine in the cytosol. L-cysteinylglycine dipeptidase (EC 3.4.11.1, 3.4.11.2, 3.4.11.23), encoded by TOLA_RS10740 or TOLA_RS02845 or TOLA_RS15615 or TOLA_RS07870 or (TOLA_RS04120 and TOLA_RS02885) or TOLA_RS10235.